One subsystem of 306537.10 (emmamglass/ProbioticsAndWomensHealth), a genome-scale metabolic model of Corynebacterium jeikeium K411: 9 reactions and 8 genes.
The model file names no subsystems; reactions are grouped by the subsystem or pathway that their identifiers have in BiGG, VMH, KEGG or MetaCyc, so a group may be only a fragment of its pathway.
Identifiers like tdf:H9L22_12865 are KEGG genes, often of other species, which seem to stand in for this genome's matching genes.

- 5-Amino-6--5-phosphoribitylaminouracil + H2O -> Phosphate + 4--1-D-Ribitylamino-5-aminouracil in the cytosol. 5-amino-6-(5-phosphoribitylamino)uracil phosphatase (EC 3.1.3.-, 3.1.3.104), encoded by tdf:H9L22_12865.
- 4--1-D-Ribitylamino-5-aminouracil + 3-4-dihydroxy-2-butanone4-phosphate -> 2 H2O + Phosphate + H+ + 6-7-Dimethyl-8--1-D-ribityllumazine in the cytosol. 5-amino-6-(D-ribitylamino)uracil butanedionetransferase (EC 2.5.1.78), encoded by cjk:jk1007.
- 2 6-7-Dimethyl-8--1-D-ribityllumazine + H+ -> Riboflavin + 4--1-D-Ribitylamino-5-aminouracil in the cytosol. 6,7-Dimethyl-8-(1-D-ribityl)lumazine:6,7-dimethyl-8-(1-D-ribityl) (EC 2.5.1.9), encoded by cjk:jk1009.
- ATP + Riboflavin <-> ADP + FMN in the cytosol. ATP:riboflavin 5'-phosphotransferase (EC 2.7.1.26), encoded by sbr:SY1_23010 or cjk:jk1136.
- ATP + FMN -> PPi + FAD in the cytosol. ATP:FMN adenylyltransferase (EC 2.7.7.2), encoded by sbr:SY1_23010 or cjk:jk1136.
- D-Ribulose5-phosphate -> 3-4-dihydroxy-2-butanone4-phosphate + Formate + H+ in the cytosol. 3,4-Dihydroxy-2-butanone 4-phosphate synthase (EC 4.1.99.12), encoded by cjk:jk1948 or cjk:jk1008.
- 3 H2O + GTP -> 2,5-Diamino-6-(5'-phosphoribosylamino)-4-pyrimidineone + PPi + Formate + 3 H+ in the cytosol. GTP 7,8-8,9-dihydrolase (diphosphate-forming) (EC 3.5.4.25), encoded by cjk:jk1008.
- H2O + H+ + 2,5-Diamino-6-(5'-phosphoribosylamino)-4-pyrimidineone -> 5-Amino-6--5-phosphoribosylaminouracil + NH3 in the cytosol. 2,5-Diamino-6-hydroxy-4-(5-phosphoribosylamino)-pyrimidine 2-aminohydrolase (EC 3.5.4.26), encoded by cjk:jk1010.
- NADP + 5-Amino-6--5-phosphoribitylaminouracil <-> NADPH + H+ + 5-Amino-6--5-phosphoribosylaminouracil in the cytosol. 5-Amino-6-(5-Phosphoribitylamino)Uracil:Nadp+ 1'-Oxidoreductase (EC 1.1.1.193), encoded by cjk:jk1010.

Subsystem: Riboflavin metabolism